One subsystem of 49319.0 (lanl/friendlyNets), a genome-scale metabolic model of Rubrobacter xylanophilus: 4 reactions and 12 genes.
The model file names no subsystems; reactions are grouped by the subsystem or pathway that their identifiers have in BiGG, VMH, KEGG or MetaCyc, so a group may be only a fragment of its pathway.

reaction | equation | compartment | EC | gene rule | PMID
glycerol:NAD+ 2-oxidoreductase | NAD + Glycerol ⇌ Glycerone + NADH + H+ | cytosol | 1.1.1.6 | WP_143527297.1 | -
ATP:glycerol 3-phosphotransferase | ATP + Glycerol → ADP + H+ + Glycerol-3-phosphate | cytosol | 2.7.1.30 | WP_143526650.1 | -
Glycerol:NAD+ oxidoreductase | NAD + Glycerol ⇌ D-Glyceraldehyde + NADH + H+ | cytosol | 1.1.1.-, 1.1.1.1, 1.1.1.21 | WP_244299951.1 or WP_244299877.1 or WP_197735428.1 or WP_143528251.1 or WP_143527300.1 | -
D-Glyceraldehyde:NAD+ oxidoreductase | H2O + NAD + D-Glyceraldehyde → NADH + 2 H+ + Glycerate | cytosol | 1.2.1.3 | WP_244299869.1 or WP_143526353.1 or WP_244299894.1 or WP_143527765.1 or WP_143529000.1 | -

Subsystem: Glycerolipid metabolism